One subsystem of Path2Models BMID000000141065, a genome-scale metabolic model of Enterobacter cloacae EcWSU1: 50 reactions and 91 genes.
The model assigns no subsystems; reactions are grouped by the KEGG pathway of their KEGG reaction, so a group may be only a fragment of its pathway. Arrows are two-way because the pipeline did not curate directions.

- H(+) + GDP-4-dehydro-6-deoxy-alpha-D-mannose(2-) + NADPH <-> GDP-beta-L-fucose(2-) + NADP(+) in the intracellular. GDP-L-fucose:NADP+ 4-oxidoreductase (3,5-epimerizing) (EC 1.1.1.271), encoded by EcWSU1_02975 or MetaCyc_GHCE_3033_MONOMER.
- H(+) + UDP-N-acetyl-3-O-(1-carboxylatovinyl)-alpha-D-glucosamine + NADPH <-> NADP(+) + UDP-N-acetyl-alpha-D-muramate in the intracellular. UDP-N-acetylmuramate:NADP+ oxidoreductase (EC 1.1.1.158), encoded by EcWSU1_04330 or MetaCyc_GHCE_4418_MONOMER.
- H(+) + NADH(2-) + UDP-N-acetyl-3-O-(1-carboxylatovinyl)-alpha-D-glucosamine <-> UDP-N-acetyl-alpha-D-muramate + NAD(+) in the intracellular. UDP-N-acetylmuramate:NADP+ oxidoreductase (EC 1.1.1.158), encoded by EcWSU1_04330.
- H2O + UDP-D-glucose(2-) + 2 NAD(+) <-> 3 H(+) + 2 NADH(2-) + UDP-alpha-D-glucuronate(3-) in the intracellular. UDP-glucose:NAD+ 6-oxidoreductase (EC 1.1.1.22), encoded by EcWSU1_02955 or MetaCyc_GHCE_3013_MONOMER.
- H2O + 2 NAD(+) + UDP-N-acetyl-alpha-D-mannosamine <-> 3 H(+) + 2 NADH(2-) + UDP-N-acetyl-alpha-D-mannosaminouronate in the intracellular. UDP-N-acetyl-D-mannosamine:NAD+ 1-oxidoreductase (EC 1.1.1.336), encoded by EcWSU1_04384.
- NAD(+) + UDP-alpha-D-glucuronate(3-) <-> NADH(2-) + CO(2) + UDP-beta-L-threo-pentopyranos-4-ulose(2-) in the intracellular. R07658 (EC 1.1.1.305), encoded by EcWSU1_04282 or MetaCyc_GHCE_4370_MONOMER.
- UDP-4-amino-4-deoxy-beta-L-arabinose + 2-oxoglutarate <-> UDP-beta-L-threo-pentopyranos-4-ulose(2-) + L-glutamate in the intracellular. R07659 (EC 2.6.1.87), encoded by EcWSU1_04284 or MetaCyc_GHCE_4372_MONOMER.
- L-glutamine zwitterion + beta-D-fructofuranose 6-phosphate(2-) <-> 2-ammonio-2-deoxy-D-glucopyranose 6-phosphate(1-) + L-glutamate in the intracellular. L-glutamine:D-fructose-6-phosphate isomerase (deaminating) (EC 2.6.1.16), encoded by EcWSU1_04531 or EcWSU1_01242 or EcWSU1_01714 or MetaCyc_GHCE_4639_MONOMER.
- H2O + 2-ammonio-2-deoxy-D-glucopyranose 6-phosphate(1-) <-> NH4(+) + beta-D-fructofuranose 6-phosphate(2-) in the intracellular. D-glucosamine-6-phosphate aminohydrolase (ketol isomerizing) (EC 3.5.99.6), encoded by EcWSU1_01242 or EcWSU1_01714 or EcWSU1_04531 or MetaCyc_GHCE_1279_MONOMER.
- beta-D-fructofuranose 6-phosphate(2-) <-> alpha-D-glucose 6-phosphate(2-) in the intracellular. alpha-D-Glucose 6-phosphate ketol-isomerase (EC 5.3.1.9), encoded by EcWSU1_00243 or EcWSU1_00648 or EcWSU1_00649 or MetaCyc_GHCE_252_MONOMER or MetaCyc_GHCE_669_MONOMER or MetaCyc_GHCE_670_MONOMER.
- 2 H(+) + alpha-D-glucose 6-phosphate(2-) + Protein histidine <-> D-glucopyranose + Protein N(pi)-phospho-L-histidine in the intracellular. Protein-N(pai)-phosphohistidine:sugar N(pai)-phosphotransferase (EC 2.7.1.69), encoded by EcWSU1_01695 or EcWSU1_01935 or EcWSU1_03252 or EcWSU1_03337 or EcWSU1_03584 or EcWSU1_03945.
- 2 H(+) + D-mannopyranose 6-phosphate(2-) + Protein histidine <-> D-mannopyranose + Protein N(pi)-phospho-L-histidine in the intracellular. Protein-N(pai)-phosphohistidine:sugar N(pai)-phosphotransferase (EC 2.7.1.69), encoded by EcWSU1_00651 or EcWSU1_00652 or EcWSU1_00653 or EcWSU1_02741 or EcWSU1_02742 or EcWSU1_02743.
- 2 H(+) + N-acetyl-beta-muramate 6-phosphate + Protein histidine <-> N-acetylmuramate + Protein N(pi)-phospho-L-histidine in the intracellular. Protein-N(pai)-phosphohistidine:sugar N(pai)-phosphotransferase (EC 2.7.1.69), encoded by EcWSU1_03252.
- 2 H(+) + 2-ammonio-2-deoxy-D-glucopyranose 6-phosphate(1-) + Protein histidine <-> 2-ammonio-2-deoxy-D-glucopyranose + Protein N(pi)-phospho-L-histidine in the intracellular. Protein-N(pai)-phosphohistidine:sugar N(pai)-phosphotransferase (EC 2.7.1.69), encoded by EcWSU1_01040.
- 2 H(+) + N-acetyl-D-glucosamine 6-phosphate + Protein histidine <-> N-acetyl-D-glucosamine + Protein N(pi)-phospho-L-histidine in the intracellular. Protein-N(pai)-phosphohistidine:sugar N(pai)-phosphotransferase (EC 2.7.1.69), encoded by EcWSU1_01243.
- H(+) + N-acetyl-D-glucosamine 6-phosphate + ADP <-> N-acetyl-D-glucosamine + ATP in the intracellular. D-Mannitol:NAD+ 2-oxidoreductase (EC 2.7.1.59), encoded by EcWSU1_01713.
- N,N'-diacetylchitobiose + H2O <-> 2 N-acetyl-D-glucosamine in the intracellular. chitobiose N-acetylglucosaminohydrolase (EC 3.2.1.52), encoded by EcWSU1_00463 or EcWSU1_01701 or MetaCyc_GHCE_480_MONOMER or MetaCyc_GHCE_1747_MONOMER.
- H2O + chitin <-> N-acetyl-D-glucosamine + chitin in the intracellular. D-Mannitol:NAD+ 2-oxidoreductase (EC 3.2.1.14), encoded by EcWSU1_01447 or EcWSU1_01760.
- H2O + chitin <-> N-acetyl-D-glucosaminide + chitin in the intracellular. [1,4-(N-Acetyl-beta-D-glucosaminyl)]n glycanohydrolase (EC 3.2.1.14), encoded by EcWSU1_01447 or EcWSU1_01760.
- H(+) + D-mannopyranose 6-phosphate(2-) + ADP <-> D-mannopyranose + ATP in the intracellular. ATP:D-mannose 6-phosphotransferase (EC 2.7.1.1, 2.7.1.7), encoded by EcWSU1_00651 or EcWSU1_00652 or EcWSU1_00653 or EcWSU1_02741 or EcWSU1_02742 or EcWSU1_02743.
- alpha-D-glucose 6-phosphate(2-) <-> alpha-D-glucose 1-phosphate(2-) in the intracellular. alpha-D-Glucose 1-phosphate 1,6-phosphomutase (EC 5.4.2.10, 5.4.2.2, 5.4.2.5, 5.4.2.6, 5.4.2.8), encoded by EcWSU1_01252 or MetaCyc_GHCE_1289_MONOMER.
- H(+) + diphosphate(3-) + UDP-D-glucose(2-) <-> H(+) + UTP (3-) + alpha-D-glucose 1-phosphate(2-) in the intracellular. UTP:alpha-D-glucose-1-phosphate uridylyltransferase (EC 2.7.7.9), encoded by EcWSU1_02591 or EcWSU1_02965 or MetaCyc_GHCE_2640_MONOMER or MetaCyc_GHCE_3023_MONOMER.
- alpha-D-galactose 1-phosphate(2-) + UDP-D-glucose(2-) <-> alpha-D-glucose 1-phosphate(2-) + UDP-alpha-D-galactose in the intracellular. UDP-glucose:alpha-D-galactose-1-phosphate uridylyltransferase (EC 2.7.7.12), encoded by EcWSU1_01301 or MetaCyc_GHCE_1343_MONOMER.
- H(+) + ATP + alpha-D-glucose 1-phosphate(2-) <-> diphosphate(3-) + ADP-D-glucose in the intracellular. ATP:alpha-D-glucose-1-phosphate adenylyltransferase (EC 2.7.7.27), encoded by EcWSU1_04212 or MetaCyc_GHCE_4300_MONOMER.
- H(+) + GTP + alpha-D-mannose 1-phosphate(2-) <-> diphosphate(3-) + GDP-alpha-D-mannose in the intracellular. GTP:alpha-D-mannose-1-phosphate guanylyltransferase (EC 2.7.7.13), encoded by EcWSU1_02972 or MetaCyc_GHCE_3030_MONOMER.
- H2O + GDP-4-dehydro-6-deoxy-alpha-D-mannose(2-) <-> GDP-alpha-D-mannose in the intracellular. GDP-mannose 4,6-hydro-lyase (GDP-4-dehydro-6-deoxy-D-mannose-forming) (EC 4.2.1.47), encoded by EcWSU1_02976 or MetaCyc_GHCE_3034_MONOMER.
- H(+) + GDP-alpha-D-mannose + phosphate <-> H(+) + GDP(2-) + alpha-D-mannose 1-phosphate(2-) in the intracellular. GDP:D-mannose-1-phosphate guanylyltransferase (EC 2.7.7.22), encoded by EcWSU1_02972 or MetaCyc_GHCE_3030_MONOMER.
- alpha-D-mannose 1-phosphate(2-) <-> D-mannopyranose 6-phosphate(2-) in the intracellular. D-mannose 6-phosphate 1,6-phosphomutase (EC 5.4.2.8), encoded by EcWSU1_02971 or MetaCyc_GHCE_3029_MONOMER.
- beta-D-fructofuranose 6-phosphate(2-) <-> D-mannopyranose 6-phosphate(2-) in the intracellular. D-mannose-6-phosphate aldose-ketose-isomerase (EC 5.3.1.8), encoded by EcWSU1_01938 or EcWSU1_03671 or MetaCyc_GHCE_675_MONOMER or MetaCyc_GHCE_1986_MONOMER or MetaCyc_GHCE_3748_MONOMER.
- H(+) + diphosphate(3-) + UDP-N-acetyl-alpha-D-glucosamine(2-) <-> H(+) + UTP (3-) + N-acetyl-alpha-D-glucosamine 1-phosphate(2-) in the intracellular. UTP:N-acetyl-alpha-D-glucosamine-1-phosphate uridylyltransferase (EC 2.7.7.23), encoded by EcWSU1_04530 or MetaCyc_GHCE_4638_MONOMER.
- H(+) + CoA + N-acetyl-alpha-D-glucosamine 1-phosphate(2-) <-> acetyl-CoA(4-) + alpha-D-glucosamine 1-phosphate(1-) in the intracellular. Acetyl-CoA:D-glucosamine-1-phosphate N-acetyltransferase (EC 2.3.1.157), encoded by EcWSU1_04530 or MetaCyc_GHCE_4638_MONOMER.
- H(+) + CoA + N-acetyl-D-glucosamine 6-phosphate <-> acetyl-CoA(4-) + 2-ammonio-2-deoxy-D-glucopyranose 6-phosphate(1-) in the intracellular. acetyl-CoA:D-glucosamine-6-phosphate N-acetyltransferase (EC 2.3.1.4), encoded by EcWSU1_01241.
- H2O + N-acetyl-D-glucosamine 6-phosphate <-> acetate + 2-ammonio-2-deoxy-D-glucopyranose 6-phosphate(1-) in the intracellular. N-Acetyl-D-glucosamine-6-phosphate amidohydrolase (EC 3.5.1.25), encoded by EcWSU1_01241 or MetaCyc_GHCE_1278_MONOMER or MetaCyc_GHCE_4022_MONOMER.
- alpha-D-glucosamine 1-phosphate(1-) <-> 2-ammonio-2-deoxy-D-glucopyranose 6-phosphate(1-) in the intracellular. D-Glucosamine 1-phosphate 1,6-phosphomutase (EC 5.4.2.10, 5.4.2.2), encoded by EcWSU1_03977 or MetaCyc_GHCE_4059_MONOMER.
- H(+) + diphosphate(3-) + UDP-alpha-D-galactose <-> H(+) + UTP (3-) + alpha-D-galactose 1-phosphate(2-) in the intracellular. UTP:alpha-D-galactose-1-phosphate uridylyltransferase (EC 2.7.7.10), encoded by EcWSU1_01301 or MetaCyc_GHCE_1343_MONOMER.
- H(+) + alpha-D-galactose 1-phosphate(2-) + ADP <-> ATP + D-galactopyranose in the intracellular. ATP:D-galactose 1-phosphotransferase (EC 2.7.1.6), encoded by EcWSU1_01300.
- UDP-D-glucose(2-) <-> UDP-alpha-D-galactose in the intracellular. UDP-glucose 4-epimerase (EC 5.1.3.2), encoded by EcWSU1_01302 or MetaCyc_GHCE_1344_MONOMER.
- H(+) + alpha-D-glucose 6-phosphate(2-) + ADP <-> ATP + alpha-D-glucose in the intracellular. ATP:alpha-D-glucose 6-phosphotransferase (EC 2.7.1.1, 2.7.1.2), encoded by EcWSU1_03226.
- an oligophosphate + alpha-D-glucose <-> an oligophosphate + alpha-D-glucose 6-phosphate(2-) in the intracellular. Polyphosphate:D-glucose 6-phosphotransferase (EC 2.7.1.63), encoded by EcWSU1_03226.
- H(+) + ADP + beta-D-fructofuranose 6-phosphate(2-) <-> beta-D-fructofuranose + ATP in the intracellular. ATP:D-fructose 6-phosphotransferase (EC 2.7.1.1, 2.7.1.4), encoded by EcWSU1_00506 or EcWSU1_00912 or EcWSU1_02286 or EcWSU1_03680.
- UDP-alpha-D-galacturonate <-> UDP-alpha-D-glucuronate(3-) in the intracellular. UDP-glucuronate 4-epimerase (EC 5.1.3.6), encoded by EcWSU1_02954.
- H2O + UDP-N-acetyl-alpha-D-glucosamine(2-) <-> H(+) + UDP + N-acetyl-alpha-D-mannosamine in the intracellular. UDP-N-acetyl-D-glucosamine 2-epimerase (EC 3.2.1.-, 3.2.1.183, 5.1.3.14), encoded by EcWSU1_04385 or MetaCyc_GHCE_4482_MONOMER.
- H(+) + N-acetyl-D-mannosamine-6-phosphate + ADP <-> ATP + N-acetyl-alpha-D-mannosamine in the intracellular. ATP:N-acyl-D-mannosamine 6-phosphotransferase (EC 2.7.1.59, 2.7.1.60), no gene assigned.
- H(+) + UDP-4-deoxy-4-formamido-beta-L-arabinose + (6S)-5,6,7,8-tetrahydrofolate <-> UDP-4-amino-4-deoxy-beta-L-arabinose + 10-formyltetrahydrofolate(2-) in the intracellular. R07660 (EC 2.1.2.13), encoded by EcWSU1_04282 or MetaCyc_GHCE_4370_MONOMER.
- UDP-4-deoxy-4-formamido-beta-L-arabinose + ditrans,octacis-undecaprenyl phosphate <-> 4-deoxy-4-formamido-alpha-L-arabinopyranosyl di-trans,octa-cis-undecaprenyl phosphate + UDP in the intracellular. UDP-4-deoxy-4-formamido-L-arabinose:undecaprenyl-phosphate 4-deoxy-4-formamido-L-arabinosyltransferase (EC 2.4.2.-, 2.7.8.30, 2.7.8.-), encoded by EcWSU1_04283.
- UDP-N-acetyl-alpha-D-glucosamine(2-) <-> UDP-N-acetyl-alpha-D-mannosamine in the intracellular. UDP-N-acetyl-D-glucosamine 2-epimerase (EC 5.1.3.14), encoded by EcWSU1_04385 or MetaCyc_GHCE_4482_MONOMER.
- UDP-N-acetyl-alpha-D-glucosamine(2-) + phosphoenolpyruvate <-> UDP-N-acetyl-3-O-(1-carboxylatovinyl)-alpha-D-glucosamine + phosphate in the intracellular. Phosphoenolpyruvate:UDP-N-acetyl-D-glucosamine 1-carboxyvinyl-transferase (EC 2.5.1.7), encoded by EcWSU1_03993 or MetaCyc_GHCE_4075_MONOMER.
- N-acetyl-D-glucosamine 6-phosphate <-> N-acetyl-D-mannosamine-6-phosphate in the intracellular. N-Acetyl-D-glucosamine 6-phosphate 2-epimerase (EC 5.1.3.9), encoded by EcWSU1_03583 or MetaCyc_GHCE_3658_MONOMER.
- (R)-lactate + N-acetyl-D-glucosamine 6-phosphate <-> N-acetyl-beta-muramate 6-phosphate + H2O in the intracellular. N-acetylmuramate 6-phosphate hydro-lyase (N-acetyl-D-glucosamine 6-phosphate forming) (EC 4.2.1.126), encoded by EcWSU1_03372 or MetaCyc_GHCE_2958_MONOMER or MetaCyc_GHCE_3438_MONOMER.
- H2O + 1,4-beta-D-Xylan <-> D-xylose + 1,4-beta-D-Xylan in the intracellular. D-xylose xylohydrolase (EC 3.2.1.37), encoded by EcWSU1_00478.

Genes: EcWSU1_01695, EcWSU1_01935, EcWSU1_03252, EcWSU1_03337, EcWSU1_03584, EcWSU1_03945, EcWSU1_00243, EcWSU1_00648, EcWSU1_00649, MetaCyc_GHCE_252_MONOMER, MetaCyc_GHCE_669_MONOMER, MetaCyc_GHCE_670_MONOMER, EcWSU1_01252, MetaCyc_GHCE_1289_MONOMER, EcWSU1_03226, EcWSU1_02591, EcWSU1_02965, MetaCyc_GHCE_2640_MONOMER, MetaCyc_GHCE_3023_MONOMER, EcWSU1_02955, MetaCyc_GHCE_3013_MONOMER, EcWSU1_00651, EcWSU1_00652, EcWSU1_00653, EcWSU1_02741, EcWSU1_02742, EcWSU1_02743, EcWSU1_00506, EcWSU1_00912, EcWSU1_02286, EcWSU1_03680, EcWSU1_01938, EcWSU1_03671, MetaCyc_GHCE_675_MONOMER, MetaCyc_GHCE_1986_MONOMER, MetaCyc_GHCE_3748_MONOMER, EcWSU1_02971, MetaCyc_GHCE_3029_MONOMER, EcWSU1_02975, MetaCyc_GHCE_3033_MONOMER, EcWSU1_02976, MetaCyc_GHCE_3034_MONOMER, EcWSU1_02972, MetaCyc_GHCE_3030_MONOMER, EcWSU1_01302, MetaCyc_GHCE_1344_MONOMER, EcWSU1_01301, MetaCyc_GHCE_1343_MONOMER, EcWSU1_01300, EcWSU1_04531, EcWSU1_01242, EcWSU1_01714, MetaCyc_GHCE_4639_MONOMER, EcWSU1_00478, EcWSU1_02954, EcWSU1_04212, MetaCyc_GHCE_4300_MONOMER, EcWSU1_01713, EcWSU1_04530, MetaCyc_GHCE_4638_MONOMER, EcWSU1_04385, MetaCyc_GHCE_4482_MONOMER, MetaCyc_GHCE_1279_MONOMER, EcWSU1_01241, MetaCyc_GHCE_1278_MONOMER, MetaCyc_GHCE_4022_MONOMER, EcWSU1_03977, MetaCyc_GHCE_4059_MONOMER, EcWSU1_04284, MetaCyc_GHCE_4372_MONOMER, EcWSU1_04282, MetaCyc_GHCE_4370_MONOMER, EcWSU1_04283, EcWSU1_04384, EcWSU1_03993, MetaCyc_GHCE_4075_MONOMER, EcWSU1_04330, MetaCyc_GHCE_4418_MONOMER, EcWSU1_03583, MetaCyc_GHCE_3658_MONOMER, EcWSU1_03372, MetaCyc_GHCE_2958_MONOMER, MetaCyc_GHCE_3438_MONOMER, EcWSU1_00463, EcWSU1_01701, MetaCyc_GHCE_480_MONOMER, MetaCyc_GHCE_1747_MONOMER, EcWSU1_01447, EcWSU1_01760, EcWSU1_01040, EcWSU1_01243

Subsystem: Amino sugar and nucleotide sugar metabolism